Metabolic pathways - Azotobacter vinelandii DJ (part 1 of 9)
KEGG pathway avn01100
Organism: Azotobacter vinelandii DJ (Prokaryotes > Bacteria > other Gammaproteobacteria > Azotobacter)
Derived from the reference map by orthology, which does not show that the pathway is active here.
Class: Pathway map

[Fatty acid biosynthesis, elongation (module M00083, complete in this genome)]
(1) Acetyl-[acyl-carrier protein] + Malonyl-[acyl-carrier protein] <=> Acetoacetyl-[acp]. Acetyl-[acyl-carrier protein] + Malonyl-[acyl-carrier protein] <=> Acetoacetyl-[acp] + CO2 + Acyl-carrier protein (R04355, EC 2.3.1.179, 2.3.1.41). Catalysed by 3-oxoacyl-[acyl-carrier-protein] synthase I: fabB (Avin_29060); 3-oxoacyl-[acyl-carrier-protein] synthase II: fabF (Avin_14940).
(2) Acetoacetyl-[acp] <=> (3R)-3-Hydroxybutanoyl-[acyl-carrier protein]. (3R)-3-Hydroxybutanoyl-[acyl-carrier protein] + NADP+ <=> Acetoacetyl-[acp] + NADPH + H+ (R04533, EC 1.1.1.100). Catalysed by 3-oxoacyl-[acyl-carrier protein] reductase: Avin_06560, Avin_13430, fabG (Avin_14920), Avin_16730.
(3) (3R)-3-Hydroxybutanoyl-[acyl-carrier protein] <=> But-2-enoyl-[acyl-carrier protein]. (3R)-3-Hydroxybutanoyl-[acyl-carrier protein] <=> But-2-enoyl-[acyl-carrier protein] + H2O (R04428, EC 4.2.1.59). Catalysed by 3-hydroxyacyl-[acyl-carrier protein] dehydratase / trans-2-decenoyl-[acyl-carrier protein] isomerase: fabA (Avin_29050); 3-hydroxyacyl-[acyl-carrier-protein] dehydratase: fabZ (Avin_38880).
(4) But-2-enoyl-[acyl-carrier protein] <=> Butyryl-[acp]. Butyryl-[acp] + NAD+ <=> But-2-enoyl-[acyl-carrier protein] + NADH + H+ (R04429, EC 1.3.1.9). Catalysed by enoyl-[acyl-carrier protein] reductase I: fabI (Avin_29690), Avin_44040. Alternatively: Butyryl-[acp] + NADP+ <=> But-2-enoyl-[acyl-carrier protein] + NADPH + H+ (R04430, EC 1.3.1.10). Catalysed by enoyl-[acyl-carrier protein] reductase I: fabI, Avin_44040.
(5) Butyryl-[acp] + Malonyl-[acyl-carrier protein] <=> 3-Oxohexanoyl-[acp]. Butyryl-[acp] + Malonyl-[acyl-carrier protein] <=> 3-Oxohexanoyl-[acp] + CO2 + Acyl-carrier protein (R04952, EC 2.3.1.179, 2.3.1.41). Catalysed by 3-oxoacyl-[acyl-carrier-protein] synthase I: fabB; 3-oxoacyl-[acyl-carrier-protein] synthase II: fabF.
(6) 3-Oxohexanoyl-[acp] <=> (3R)-3-Hydroxyhexanoyl-[acyl-carrier protein]. (3R)-3-Hydroxyhexanoyl-[acyl-carrier protein] + NADP+ <=> 3-Oxohexanoyl-[acp] + NADPH + H+ (R04953, EC 1.1.1.100). Catalysed by 3-oxoacyl-[acyl-carrier protein] reductase: Avin_06560, Avin_13430, fabG, Avin_16730.
(7) (3R)-3-Hydroxyhexanoyl-[acyl-carrier protein] <=> trans-Hex-2-enoyl-[acp]. (3R)-3-Hydroxyhexanoyl-[acyl-carrier protein] <=> trans-Hex-2-enoyl-[acp] + H2O (R04954, EC 4.2.1.59). Catalysed by 3-hydroxyacyl-[acyl-carrier protein] dehydratase / trans-2-decenoyl-[acyl-carrier protein] isomerase: fabA; 3-hydroxyacyl-[acyl-carrier-protein] dehydratase: fabZ.
(8) trans-Hex-2-enoyl-[acp] <=> Hexanoyl-[acp]. Hexanoyl-[acp] + NAD+ <=> trans-Hex-2-enoyl-[acp] + NADH + H+ (R04955, EC 1.3.1.9). Catalysed by enoyl-[acyl-carrier protein] reductase I: fabI, Avin_44040. Alternatively: Hexanoyl-[acp] + NADP+ <=> trans-Hex-2-enoyl-[acp] + NADPH + H+ (R04956, EC 1.3.1.10). Catalysed by enoyl-[acyl-carrier protein] reductase I: fabI, Avin_44040.
(9) Hexanoyl-[acp] + Malonyl-[acyl-carrier protein] <=> 3-Oxooctanoyl-[acp]. Hexanoyl-[acp] + Malonyl-[acyl-carrier protein] <=> 3-Oxooctanoyl-[acp] + CO2 + Acyl-carrier protein (R04957, EC 2.3.1.179, 2.3.1.41). Catalysed by 3-oxoacyl-[acyl-carrier-protein] synthase I: fabB; 3-oxoacyl-[acyl-carrier-protein] synthase II: fabF.
(10) 3-Oxooctanoyl-[acp] <=> (3R)-3-Hydroxyoctanoyl-[acyl-carrier protein]. (3R)-3-Hydroxyoctanoyl-[acyl-carrier protein] + NADP+ <=> 3-Oxooctanoyl-[acp] + NADPH + H+ (R04536, EC 1.1.1.100). Catalysed by 3-oxoacyl-[acyl-carrier protein] reductase: Avin_06560, Avin_13430, fabG, Avin_16730.
(11) (3R)-3-Hydroxyoctanoyl-[acyl-carrier protein] <=> trans-Oct-2-enoyl-[acp]. (3R)-3-Hydroxyoctanoyl-[acyl-carrier protein] <=> trans-Oct-2-enoyl-[acp] + H2O (R04537, EC 4.2.1.59). Catalysed by 3-hydroxyacyl-[acyl-carrier protein] dehydratase / trans-2-decenoyl-[acyl-carrier protein] isomerase: fabA; 3-hydroxyacyl-[acyl-carrier-protein] dehydratase: fabZ.
(12) trans-Oct-2-enoyl-[acp] <=> Octanoyl-[acp]. Octanoyl-[acp] + NAD+ <=> trans-Oct-2-enoyl-[acp] + NADH + H+ (R04958, EC 1.3.1.9). Catalysed by enoyl-[acyl-carrier protein] reductase I: fabI, Avin_44040. Alternatively: Octanoyl-[acp] + NADP+ <=> trans-Oct-2-enoyl-[acp] + NADPH + H+ (R04959, EC 1.3.1.10). Catalysed by enoyl-[acyl-carrier protein] reductase I: fabI, Avin_44040.
(13) Octanoyl-[acp] + Malonyl-[acyl-carrier protein] <=> 3-Oxodecanoyl-[acp]. Octanoyl-[acp] + Malonyl-[acyl-carrier protein] <=> 3-Oxodecanoyl-[acp] + CO2 + Acyl-carrier protein (R04960, EC 2.3.1.179, 2.3.1.41). Catalysed by 3-oxoacyl-[acyl-carrier-protein] synthase I: fabB; 3-oxoacyl-[acyl-carrier-protein] synthase II: fabF.
(14) 3-Oxodecanoyl-[acp] <=> (3R)-3-Hydroxydecanoyl-[acyl-carrier protein]. (3R)-3-Hydroxydecanoyl-[acyl-carrier protein] + NADP+ <=> 3-Oxodecanoyl-[acp] + NADPH (R04534, EC 1.1.1.100). Catalysed by 3-oxoacyl-[acyl-carrier protein] reductase: Avin_06560, Avin_13430, fabG, Avin_16730.
(15) (3R)-3-Hydroxydecanoyl-[acyl-carrier protein] <=> trans-Dec-2-enoyl-[acp]. (3R)-3-Hydroxydecanoyl-[acyl-carrier protein] <=> trans-Dec-2-enoyl-[acp] + H2O (R04535, EC 4.2.1.59). Catalysed by 3-hydroxyacyl-[acyl-carrier protein] dehydratase / trans-2-decenoyl-[acyl-carrier protein] isomerase: fabA; 3-hydroxyacyl-[acyl-carrier-protein] dehydratase: fabZ.
(16) trans-Dec-2-enoyl-[acp] <=> Decanoyl-[acp]. Decanoyl-[acp] + NAD+ <=> trans-Dec-2-enoyl-[acp] + NADH + H+ (R04961, EC 1.3.1.9). Catalysed by enoyl-[acyl-carrier protein] reductase I: fabI, Avin_44040. Alternatively: Decanoyl-[acp] + NADP+ <=> trans-Dec-2-enoyl-[acp] + NADPH + H+ (R04962, EC 1.3.1.10). Catalysed by enoyl-[acyl-carrier protein] reductase I: fabI, Avin_44040.
(17) Decanoyl-[acp] + Malonyl-[acyl-carrier protein] <=> 3-Oxododecanoyl-[acp]. Decanoyl-[acp] + Malonyl-[acyl-carrier protein] <=> 3-Oxododecanoyl-[acp] + CO2 + Acyl-carrier protein (R04963, EC 2.3.1.179, 2.3.1.41). Catalysed by 3-oxoacyl-[acyl-carrier-protein] synthase I: fabB; 3-oxoacyl-[acyl-carrier-protein] synthase II: fabF.
(18) 3-Oxododecanoyl-[acp] <=> (3R)-3-Hydroxydodecanoyl-[acyl-carrier protein]. (3R)-3-Hydroxydodecanoyl-[acyl-carrier protein] + NADP+ <=> 3-Oxododecanoyl-[acp] + NADPH + H+ (R04964, EC 1.1.1.100). Catalysed by 3-oxoacyl-[acyl-carrier protein] reductase: Avin_06560, Avin_13430, fabG, Avin_16730.
(19) (3R)-3-Hydroxydodecanoyl-[acyl-carrier protein] <=> trans-Dodec-2-enoyl-[acp]. (3R)-3-Hydroxydodecanoyl-[acyl-carrier protein] <=> trans-Dodec-2-enoyl-[acp] + H2O (R04965, EC 4.2.1.59). Catalysed by 3-hydroxyacyl-[acyl-carrier protein] dehydratase / trans-2-decenoyl-[acyl-carrier protein] isomerase: fabA; 3-hydroxyacyl-[acyl-carrier-protein] dehydratase: fabZ.
(20) trans-Dodec-2-enoyl-[acp] <=> Dodecanoyl-[acyl-carrier protein]. Dodecanoyl-[acyl-carrier protein] + NAD+ <=> trans-Dodec-2-enoyl-[acp] + NADH + H+ (R04724, EC 1.3.1.9). Catalysed by enoyl-[acyl-carrier protein] reductase I: fabI, Avin_44040. Alternatively: Dodecanoyl-[acyl-carrier protein] + NADP+ <=> trans-Dodec-2-enoyl-[acp] + NADPH + H+ (R04725, EC 1.3.1.10). Catalysed by enoyl-[acyl-carrier protein] reductase I: fabI, Avin_44040.
(21) Dodecanoyl-[acyl-carrier protein] + Malonyl-[acyl-carrier protein] <=> 3-Oxotetradecanoyl-[acp]. Dodecanoyl-[acyl-carrier protein] + Malonyl-[acyl-carrier protein] <=> 3-Oxotetradecanoyl-[acp] + CO2 + Acyl-carrier protein (R04726, EC 2.3.1.179, 2.3.1.41). Catalysed by 3-oxoacyl-[acyl-carrier-protein] synthase I: fabB; 3-oxoacyl-[acyl-carrier-protein] synthase II: fabF.
(22) 3-Oxotetradecanoyl-[acp] <=> (3R)-3-Hydroxytetradecanoyl-[acyl-carrier protein]. (3R)-3-Hydroxytetradecanoyl-[acyl-carrier protein] + NADP+ <=> 3-Oxotetradecanoyl-[acp] + NADPH + H+ (R04566, EC 1.1.1.100). Catalysed by 3-oxoacyl-[acyl-carrier protein] reductase: Avin_06560, Avin_13430, fabG, Avin_16730.
(23) (3R)-3-Hydroxytetradecanoyl-[acyl-carrier protein] <=> trans-Tetradec-2-enoyl-[acp]. (3R)-3-Hydroxytetradecanoyl-[acyl-carrier protein] <=> trans-Tetradec-2-enoyl-[acp] + H2O (R04568, EC 4.2.1.59). Catalysed by 3-hydroxyacyl-[acyl-carrier protein] dehydratase / trans-2-decenoyl-[acyl-carrier protein] isomerase: fabA; 3-hydroxyacyl-[acyl-carrier-protein] dehydratase: fabZ.
(24) trans-Tetradec-2-enoyl-[acp] <=> Tetradecanoyl-[acp]. Tetradecanoyl-[acp] + NAD+ <=> trans-Tetradec-2-enoyl-[acp] + NADH + H+ (R04966, EC 1.3.1.9). Catalysed by enoyl-[acyl-carrier protein] reductase I: fabI, Avin_44040. Alternatively: Tetradecanoyl-[acp] + NADP+ <=> trans-Tetradec-2-enoyl-[acp] + NADPH + H+ (R04967, EC 1.3.1.10). Catalysed by enoyl-[acyl-carrier protein] reductase I: fabI, Avin_44040.
(25) Tetradecanoyl-[acp] + Malonyl-[acyl-carrier protein] <=> 3-Oxohexadecanoyl-[acp]. Tetradecanoyl-[acp] + Malonyl-[acyl-carrier protein] <=> 3-Oxohexadecanoyl-[acp] + CO2 + Acyl-carrier protein (R04968, EC 2.3.1.179, 2.3.1.41). Catalysed by 3-oxoacyl-[acyl-carrier-protein] synthase I: fabB; 3-oxoacyl-[acyl-carrier-protein] synthase II: fabF.
(26) 3-Oxohexadecanoyl-[acp] <=> (3R)-3-Hydroxypalmitoyl-[acyl-carrier protein]. (3R)-3-Hydroxypalmitoyl-[acyl-carrier protein] + NADP+ <=> 3-Oxohexadecanoyl-[acp] + NADPH + H+ (R04543, EC 1.1.1.100). Catalysed by 3-oxoacyl-[acyl-carrier protein] reductase: Avin_06560, Avin_13430, fabG, Avin_16730.
(27) (3R)-3-Hydroxypalmitoyl-[acyl-carrier protein] <=> trans-Hexadec-2-enoyl-[acp]. (3R)-3-Hydroxypalmitoyl-[acyl-carrier protein] <=> trans-Hexadec-2-enoyl-[acp] + H2O (R04544, EC 4.2.1.59). Catalysed by 3-hydroxyacyl-[acyl-carrier protein] dehydratase / trans-2-decenoyl-[acyl-carrier protein] isomerase: fabA; 3-hydroxyacyl-[acyl-carrier-protein] dehydratase: fabZ.
(28) trans-Hexadec-2-enoyl-[acp] <=> Hexadecanoyl-[acp]. Hexadecanoyl-[acp] + NAD+ <=> trans-Hexadec-2-enoyl-[acp] + NADH + H+ (R04969, EC 1.3.1.9). Catalysed by enoyl-[acyl-carrier protein] reductase I: fabI, Avin_44040. Alternatively: Hexadecanoyl-[acp] + NADP+ <=> trans-Hexadec-2-enoyl-[acp] + NADPH + H+ (R04970, EC 1.3.1.10). Catalysed by enoyl-[acyl-carrier protein] reductase I: fabI, Avin_44040.

[beta-Oxidation (module M00087, complete in this genome)]
(1) Palmitoyl-CoA <=> trans-Hexadec-2-enoyl-CoA. Palmitoyl-CoA + FAD <=> trans-Hexadec-2-enoyl-CoA + FADH2 (R01279, EC 1.3.99.-). Catalysed by acyl-CoA dehydrogenase: Avin_15490.
(2) trans-Hexadec-2-enoyl-CoA <=> (S)-3-Hydroxyhexadecanoyl-CoA. (S)-3-Hydroxyhexadecanoyl-CoA <=> trans-Hexadec-2-enoyl-CoA + H2O (R04738, EC 4.2.1.17). Catalysed by enoyl-CoA hydratase: Avin_10710; 3-hydroxyacyl-CoA dehydrogenase / enoyl-CoA hydratase / 3-hydroxybutyryl-CoA epimerase / enoyl-CoA isomerase: fadB1 (Avin_14440), fadB2 (Avin_16390).
(3) (S)-3-Hydroxyhexadecanoyl-CoA <=> 3-Oxopalmitoyl-CoA. (S)-3-Hydroxyhexadecanoyl-CoA + NAD+ <=> 3-Oxopalmitoyl-CoA + NADH + H+ (R04737, EC 1.1.1.35). Catalysed by 3-hydroxyacyl-CoA dehydrogenase / enoyl-CoA hydratase / 3-hydroxybutyryl-CoA epimerase / enoyl-CoA isomerase: fadB1, fadB2; 3-hydroxyacyl-CoA dehydrogenase: Avin_17350.
(4) 3-Oxopalmitoyl-CoA <=> Tetradecanoyl-CoA + Acetyl-CoA. Tetradecanoyl-CoA + Acetyl-CoA <=> CoA + 3-Oxopalmitoyl-CoA (R03991, EC 2.3.1.16). Catalysed by acetyl-CoA acyltransferase: fadA (Avin_14450).
(5) Tetradecanoyl-CoA <=> trans-Tetradec-2-enoyl-CoA. Tetradecanoyl-CoA + FAD <=> trans-Tetradec-2-enoyl-CoA + FADH2 (R03990, EC 1.3.99.-). Catalysed by acyl-CoA dehydrogenase: Avin_15490.
(6) trans-Tetradec-2-enoyl-CoA <=> (S)-3-Hydroxytetradecanoyl-CoA. (S)-3-Hydroxytetradecanoyl-CoA <=> trans-Tetradec-2-enoyl-CoA + H2O (R04740, EC 4.2.1.17). Catalysed by enoyl-CoA hydratase: Avin_10710; 3-hydroxyacyl-CoA dehydrogenase / enoyl-CoA hydratase / 3-hydroxybutyryl-CoA epimerase / enoyl-CoA isomerase: fadB1, fadB2.
(7) (S)-3-Hydroxytetradecanoyl-CoA <=> 3-Oxotetradecanoyl-CoA. (S)-3-Hydroxytetradecanoyl-CoA + NAD+ <=> 3-Oxotetradecanoyl-CoA + NADH (R04739, EC 1.1.1.35). Catalysed by 3-hydroxyacyl-CoA dehydrogenase / enoyl-CoA hydratase / 3-hydroxybutyryl-CoA epimerase / enoyl-CoA isomerase: fadB1, fadB2; 3-hydroxyacyl-CoA dehydrogenase: Avin_17350.
(8) 3-Oxotetradecanoyl-CoA <=> Lauroyl-CoA + Acetyl-CoA. Lauroyl-CoA + Acetyl-CoA <=> CoA + 3-Oxotetradecanoyl-CoA (R03858, EC 2.3.1.16). Catalysed by acetyl-CoA acyltransferase: fadA.
(9) Lauroyl-CoA <=> 2-trans-Dodecenoyl-CoA. Lauroyl-CoA + FAD <=> 2-trans-Dodecenoyl-CoA + FADH2 (R03857, EC 1.3.99.-). Catalysed by acyl-CoA dehydrogenase: Avin_15490.
(10) 2-trans-Dodecenoyl-CoA <=> (S)-3-Hydroxydodecanoyl-CoA. (S)-3-Hydroxydodecanoyl-CoA <=> 2-trans-Dodecenoyl-CoA + H2O (R04170, EC 4.2.1.17). Catalysed by enoyl-CoA hydratase: Avin_10710; 3-hydroxyacyl-CoA dehydrogenase / enoyl-CoA hydratase / 3-hydroxybutyryl-CoA epimerase / enoyl-CoA isomerase: fadB1, fadB2.
(11) (S)-3-Hydroxydodecanoyl-CoA <=> 3-Oxododecanoyl-CoA. (S)-3-Hydroxydodecanoyl-CoA + NAD+ <=> 3-Oxododecanoyl-CoA + NADH + H+ (R04741, EC 1.1.1.35). Catalysed by 3-hydroxyacyl-CoA dehydrogenase / enoyl-CoA hydratase / 3-hydroxybutyryl-CoA epimerase / enoyl-CoA isomerase: fadB1, fadB2; 3-hydroxyacyl-CoA dehydrogenase: Avin_17350.
(12) 3-Oxododecanoyl-CoA <=> Decanoyl-CoA + Acetyl-CoA. Decanoyl-CoA + Acetyl-CoA <=> CoA + 3-Oxododecanoyl-CoA (R04742, EC 2.3.1.16). Catalysed by acetyl-CoA acyltransferase: fadA.
(13) Decanoyl-CoA <=> trans-Dec-2-enoyl-CoA. Decanoyl-CoA + FAD <=> trans-Dec-2-enoyl-CoA + FADH2 (R04754, EC 1.3.99.-). Catalysed by acyl-CoA dehydrogenase: Avin_15490.
(14) trans-Dec-2-enoyl-CoA <=> (S)-Hydroxydecanoyl-CoA. (S)-Hydroxydecanoyl-CoA <=> trans-Dec-2-enoyl-CoA + H2O (R04744, EC 4.2.1.17). Catalysed by enoyl-CoA hydratase: Avin_10710; 3-hydroxyacyl-CoA dehydrogenase / enoyl-CoA hydratase / 3-hydroxybutyryl-CoA epimerase / enoyl-CoA isomerase: fadB1, fadB2.
(15) (S)-Hydroxydecanoyl-CoA <=> 3-Oxodecanoyl-CoA. (S)-Hydroxydecanoyl-CoA + NAD+ <=> 3-Oxodecanoyl-CoA + NADH + H+ (R04743, EC 1.1.1.35). Catalysed by 3-hydroxyacyl-CoA dehydrogenase: Avin_17350.
(16) 3-Oxodecanoyl-CoA <=> Octanoyl-CoA + Acetyl-CoA. Octanoyl-CoA + Acetyl-CoA <=> CoA + 3-Oxodecanoyl-CoA (R03778, EC 2.3.1.16). Catalysed by acetyl-CoA acyltransferase: fadA.
(17) Octanoyl-CoA <=> trans-Oct-2-enoyl-CoA. Octanoyl-CoA + FAD <=> trans-Oct-2-enoyl-CoA + FADH2 (R03777, EC 1.3.99.-). Catalysed by acyl-CoA dehydrogenase: Avin_15490.
(18) trans-Oct-2-enoyl-CoA <=> (S)-3-Hydroxyoctanoyl-CoA. (S)-3-Hydroxyoctanoyl-CoA <=> trans-Oct-2-enoyl-CoA + H2O (R04746, EC 4.2.1.17). Catalysed by enoyl-CoA hydratase: Avin_10710; 3-hydroxyacyl-CoA dehydrogenase / enoyl-CoA hydratase / 3-hydroxybutyryl-CoA epimerase / enoyl-CoA isomerase: fadB1, fadB2.
(19) (S)-3-Hydroxyoctanoyl-CoA <=> 3-Oxooctanoyl-CoA. (S)-3-Hydroxyoctanoyl-CoA + NAD+ <=> 3-Oxooctanoyl-CoA + NADH + H+ (R04745, EC 1.1.1.35). Catalysed by 3-hydroxyacyl-CoA dehydrogenase / enoyl-CoA hydratase / 3-hydroxybutyryl-CoA epimerase / enoyl-CoA isomerase: fadB1, fadB2; 3-hydroxyacyl-CoA dehydrogenase: Avin_17350.
(20) 3-Oxooctanoyl-CoA <=> Hexanoyl-CoA + Acetyl-CoA. Hexanoyl-CoA + Acetyl-CoA <=> CoA + 3-Oxooctanoyl-CoA (R04747, EC 2.3.1.16). Catalysed by acetyl-CoA acyltransferase: fadA.
(21) Hexanoyl-CoA <=> trans-Hex-2-enoyl-CoA. Hexanoyl-CoA + FAD <=> trans-Hex-2-enoyl-CoA + FADH2 (R04751, EC 1.3.99.-). Catalysed by acyl-CoA dehydrogenase: Avin_15490.
(22) trans-Hex-2-enoyl-CoA <=> (S)-Hydroxyhexanoyl-CoA. (S)-Hydroxyhexanoyl-CoA <=> trans-Hex-2-enoyl-CoA + H2O (R04749, EC 4.2.1.17). Catalysed by enoyl-CoA hydratase: Avin_10710; 3-hydroxyacyl-CoA dehydrogenase / enoyl-CoA hydratase / 3-hydroxybutyryl-CoA epimerase / enoyl-CoA isomerase: fadB1, fadB2.
(23) (S)-Hydroxyhexanoyl-CoA <=> 3-Oxohexanoyl-CoA. (S)-Hydroxyhexanoyl-CoA + NAD+ <=> 3-Oxohexanoyl-CoA + NADH + H+ (R04748, EC 1.1.1.35). Catalysed by 3-hydroxyacyl-CoA dehydrogenase / enoyl-CoA hydratase / 3-hydroxybutyryl-CoA epimerase / enoyl-CoA isomerase: fadB1, fadB2; 3-hydroxyacyl-CoA dehydrogenase: Avin_17350.
(24) 3-Oxohexanoyl-CoA <=> Butanoyl-CoA + Acetyl-CoA. Acetyl-CoA + Butanoyl-CoA <=> CoA + 3-Oxohexanoyl-CoA (R01177, EC 2.3.1.16, 2.3.1.9). Catalysed by acetyl-CoA C-acetyltransferase: Avin_07370, aat1 (Avin_14260), Avin_16380, Avin_17360, Avin_22240, phbA (Avin_23640), bktA (Avin_51590); acetyl-CoA acyltransferase: fadA.
(25) Butanoyl-CoA <=> Crotonoyl-CoA. Butanoyl-CoA + FAD <=> FADH2 + Crotonoyl-CoA (R01175, EC 1.3.99.-). Catalysed by acyl-CoA dehydrogenase: Avin_15490.
(26) Crotonoyl-CoA <=> (S)-3-Hydroxybutanoyl-CoA. (S)-3-Hydroxybutanoyl-CoA <=> Crotonoyl-CoA + H2O (R03026, EC 4.2.1.17). Catalysed by enoyl-CoA hydratase: Avin_10710; 3-hydroxyacyl-CoA dehydrogenase / enoyl-CoA hydratase / 3-hydroxybutyryl-CoA epimerase / enoyl-CoA isomerase: fadB1, fadB2.
(27) (S)-3-Hydroxybutanoyl-CoA <=> Acetoacetyl-CoA. (S)-3-Hydroxybutanoyl-CoA + NAD+ <=> Acetoacetyl-CoA + NADH + H+ (R01975, EC 1.1.1.35). Catalysed by 3-hydroxyacyl-CoA dehydrogenase / enoyl-CoA hydratase / 3-hydroxybutyryl-CoA epimerase / enoyl-CoA isomerase: fadB1, fadB2; 3-hydroxyacyl-CoA dehydrogenase: Avin_17350.
(28) Acetoacetyl-CoA <=> Acetyl-CoA. 2 Acetyl-CoA <=> CoA + Acetoacetyl-CoA (R00238, EC 2.3.1.16, 2.3.1.9). Catalysed by acetyl-CoA C-acetyltransferase: Avin_07370, aat1, Avin_16380, Avin_17360, Avin_22240, phbA, bktA; acetyl-CoA acyltransferase: fadA.

[Catechol meta-cleavage, catechol => acetyl-CoA / 4-methylcatechol => propanoyl-CoA (module M00569, complete in this genome)]
(1) Catechol <=> 2-Hydroxymuconate semialdehyde. Catechol + Oxygen <=> 2-Hydroxymuconate semialdehyde (R00816, EC 1.13.11.2). Catalysed by catechol 2,3-dioxygenase: xylE (Avin_08720), dmpB (Avin_08800), lapB (Avin_30770).
(2) 2-Hydroxymuconate semialdehyde <=> 2-Hydroxymuconate. 2-Hydroxymuconate semialdehyde + NAD+ + H2O <=> 2-Hydroxymuconate + NADH + H+ (R02762, EC 1.2.1.85). Catalysed by aminomuconate-semialdehyde/2-hydroxymuconate-6-semialdehyde dehydrogenase: xylG (Avin_08730), lapC (Avin_30620).
(3) 2-Hydroxymuconate <=> gamma-Oxalocrotonate (R03966, EC 5.3.2.6). Catalysed by 4-oxalocrotonate tautomerase: xylH (Avin_08690), dmpI (Avin_08790), lapI (Avin_30590), Avin_45080.
(4) gamma-Oxalocrotonate <=> 2-Hydroxy-2,4-pentadienoate. gamma-Oxalocrotonate <=> 2-Hydroxy-2,4-pentadienoate + CO2 (R02602, EC 4.1.1.77). Catalysed by 2-oxo-3-hexenedioate decarboxylase: xylI (Avin_08680), lapH (Avin_30600).
(5) 2-Hydroxy-2,4-pentadienoate <=> 4-Hydroxy-2-oxopentanoate. 2-Hydroxy-2,4-pentadienoate + H2O <=> 4-Hydroxy-2-oxopentanoate (R02601, EC 4.2.1.80). Catalysed by 2-keto-4-pentenoate hydratase: mhpD (Avin_15110), Avin_42150; 2-oxopent-4-enoate/cis-2-oxohex-4-enoate hydratase: xylJ (Avin_08670), lapE (Avin_30610).
(6) 4-Hydroxy-2-oxopentanoate <=> Pyruvate + Acetaldehyde. Acetaldehyde + Pyruvate <=> 4-Hydroxy-2-oxopentanoate (R00750, EC 4.1.3.39). Catalysed by 4-hydroxy 2-oxovalerate aldolase: xylK (Avin_08740), mphE (Avin_15130), Avin_42120; 4-hydroxy-2-oxovalerate/4-hydroxy-2-oxohexanoate aldolase: lapG (Avin_30570).
(7) Acetaldehyde <=> Acetyl-CoA. Acetaldehyde + CoA + NAD+ <=> Acetyl-CoA + NADH + H+ (R00228, EC 1.2.1.10). Catalysed by acetaldehyde dehydrogenase: xylQ (Avin_08700), mhpF (Avin_15120), Avin_42130; acetaldehyde/propanal dehydrogenase: lapF (Avin_30580).
(8) New starting compound: 4-Methylcatechol <=> 2-Hydroxy-5-methyl-cis,cis-muconic semialdehyde. 4-Methylcatechol + Oxygen <=> 2-Hydroxy-5-methyl-cis,cis-muconic semialdehyde (R05295, EC 1.13.11.2). Catalysed by catechol 2,3-dioxygenase: xylE, dmpB, lapB.
(9) 2-Hydroxy-5-methyl-cis,cis-muconic semialdehyde <=> 2-Hydroxy-5-methyl-cis,cis-muconate. 2-Hydroxy-5-methyl-cis,cis-muconic semialdehyde + NAD+ + H2O <=> 2-Hydroxy-5-methyl-cis,cis-muconate + NADH + H+ (R05353, EC 1.2.1.85). Catalysed by aminomuconate-semialdehyde/2-hydroxymuconate-6-semialdehyde dehydrogenase: xylG, lapC.
(10) 2-Hydroxy-5-methyl-cis,cis-muconate <=> 2-Oxo-5-methyl-cis-muconate (R05389, EC 5.3.2.6). Catalysed by 4-oxalocrotonate tautomerase: xylH, dmpI, lapI, Avin_45080.
(11) 2-Oxo-5-methyl-cis-muconate <=> 2-Hydroxy-cis-hex-2,4-dienoate. 2-Oxo-5-methyl-cis-muconate <=> 2-Hydroxy-cis-hex-2,4-dienoate + CO2 (R05374, EC 4.1.1.77). Catalysed by 2-oxo-3-hexenedioate decarboxylase: xylI, lapH.
(12) 2-Hydroxy-cis-hex-2,4-dienoate <=> 4-Hydroxy-2-oxohexanoic acid. 2-Hydroxy-cis-hex-2,4-dienoate + H2O <=> 4-Hydroxy-2-oxohexanoic acid (R05864, EC 4.2.1.132). Catalysed by 2-oxopent-4-enoate/cis-2-oxohex-4-enoate hydratase: xylJ, lapE.
(13) 4-Hydroxy-2-oxohexanoic acid <=> Pyruvate + Propanal. Propanal + Pyruvate <=> 4-Hydroxy-2-oxohexanoic acid (R05298, EC 4.1.3.43). Catalysed by 4-hydroxy-2-oxovalerate/4-hydroxy-2-oxohexanoate aldolase: lapG.
(14) Propanal <=> Propanoyl-CoA. Propanal + NAD+ + CoA <=> Propanoyl-CoA + NADH + H+ (R09097, EC 1.2.1.87). Catalysed by acetaldehyde/propanal dehydrogenase: lapF.

[Citrate cycle (TCA cycle, Krebs cycle) (module M00009, complete in this genome)]
(1) Acetyl-CoA + Oxaloacetate <=> Citrate. Citrate + CoA <=> Acetyl-CoA + H2O + Oxaloacetate (R00351, EC 2.3.3.1, 2.3.3.5). Catalysed by citrate synthase: gltA (Avin_29820); 2-methylcitrate synthase: prpC (Avin_23220).
(2) Citrate <=> Isocitrate. Citrate <=> cis-Aconitate + H2O (R01325, EC 4.2.1.3). Catalysed by aconitate hydratase: acnA (Avin_20040); aconitate hydratase 2 / 2-methylisocitrate dehydratase: acnB (Avin_23470). Then: Isocitrate <=> cis-Aconitate + H2O (R01900, EC 4.2.1.3). Catalysed by aconitate hydratase: acnA; aconitate hydratase 2 / 2-methylisocitrate dehydratase: acnB. Alternatively: Citrate <=> Isocitrate (R01324, EC 4.2.1.3). Catalysed by aconitate hydratase: acnA; aconitate hydratase 2 / 2-methylisocitrate dehydratase: acnB.
(3) Isocitrate <=> 2-Oxoglutarate. Isocitrate + NADP+ <=> Oxalosuccinate + NADPH + H+ (R01899, EC 1.1.1.42). Catalysed by isocitrate dehydrogenase: icd (Avin_28310). Then: Oxalosuccinate <=> 2-Oxoglutarate + CO2 (R00268, EC 1.1.1.42). Catalysed by isocitrate dehydrogenase: icd. Alternatively: Isocitrate + NADP+ <=> 2-Oxoglutarate + CO2 + NADPH + H+ (R00267, EC 1.1.1.42). Catalysed by isocitrate dehydrogenase: icd.
(4) 2-Oxoglutarate + Enzyme N6-(lipoyl)lysine => [Dihydrolipoyllysine-residue succinyltransferase] S-succinyldihydrolipoyllysine. 2-Oxoglutarate + Thiamin diphosphate <=> 3-Carboxy-1-hydroxypropyl-ThPP + CO2 (R00621, EC 1.2.4.2). Catalysed by 2-oxoglutarate dehydrogenase E1 component: sucA (Avin_29770). Then: 3-Carboxy-1-hydroxypropyl-ThPP + Enzyme N6-(lipoyl)lysine <=> [Dihydrolipoyllysine-residue succinyltransferase] S-succinyldihydrolipoyllysine + Thiamin diphosphate (R03316, EC 1.2.4.2). Catalysed by 2-oxoglutarate dehydrogenase E1 component: sucA. Alternatively: 2-Oxoglutarate + Enzyme N6-(lipoyl)lysine <=> [Dihydrolipoyllysine-residue succinyltransferase] S-succinyldihydrolipoyllysine + CO2 (R01700, EC 1.2.4.2). Catalysed by 2-oxoglutarate dehydrogenase E1 component: sucA.
(5) [Dihydrolipoyllysine-residue succinyltransferase] S-succinyldihydrolipoyllysine => Succinyl-CoA + Enzyme N6-(dihydrolipoyl)lysine. Succinyl-CoA + Enzyme N6-(dihydrolipoyl)lysine <=> CoA + [Dihydrolipoyllysine-residue succinyltransferase] S-succinyldihydrolipoyllysine (R02570, EC 2.3.1.61). Catalysed by 2-oxoglutarate dehydrogenase E2 component (dihydrolipoamide succinyltransferase): sucB (Avin_29760).
(6) Enzyme N6-(dihydrolipoyl)lysine <=> Enzyme N6-(lipoyl)lysine. Enzyme N6-(dihydrolipoyl)lysine + NAD+ <=> Enzyme N6-(lipoyl)lysine + NADH + H+ (R07618, EC 1.8.1.4). Catalysed by dihydrolipoyl dehydrogenase: lpdA (Avin_29750).
(7) Succinyl-CoA <=> Succinate. ATP + Succinate + CoA <=> ADP + Orthophosphate + Succinyl-CoA (R00405, EC 6.2.1.5). Catalysed by succinyl-CoA synthetase alpha subunit: sucC (Avin_29730); succinyl-CoA synthetase beta subunit: Avin_29740. Alternatively: Succinyl-CoA + Acetate <=> Acetyl-CoA + Succinate (R10343, EC 2.8.3.18). Catalysed by succinyl-CoA:acetate CoA-transferase: Avin_16440, Avin_16700, Avin_18740.
(8) Succinate <=> Fumarate. Quinone + Succinate <=> Hydroquinone + Fumarate (R02164, EC 1.3.5.1). Catalysed by succinate dehydrogenase flavoprotein subunit: sdhA (Avin_29790); succinate dehydrogenase iron-sulfur subunit: sdhB (Avin_29780); succinate dehydrogenase cytochrome b subunit: sdhC (Avin_29810); succinate dehydrogenase membrane anchor subunit: sdhD (Avin_29800).
(9) Fumarate <=> (S)-Malate. (S)-Malate <=> Fumarate + H2O (R01082, EC 4.2.1.2). Catalysed by fumarate hydratase, class I: fumB (Avin_38440); fumarate hydratase, class II: fumC1 (Avin_27180), fumC2 (Avin_34880).
(10) (S)-Malate <=> Oxaloacetate. (S)-Malate + Quinone <=> Oxaloacetate + Hydroquinone (R00361, EC 1.1.5.4). Catalysed by malate dehydrogenase (quinone): mqo (Avin_04080), mqo (Avin_41330).

[Tetrahydrofolate biosynthesis, GTP => THF (module M00126, complete in this genome)]
(1) GTP <=> Formamidopyrimidine nucleoside triphosphate. GTP + H2O <=> Formamidopyrimidine nucleoside triphosphate (R00428, EC 3.5.4.16). Catalysed by GTP cyclohydrolase IA: folE (Avin_23690); GTP cyclohydrolase IB: Avin_29210.
(2) Formamidopyrimidine nucleoside triphosphate <=> 2,5-Diaminopyrimidine nucleoside triphosphate. Formamidopyrimidine nucleoside triphosphate + H2O <=> 2,5-Diaminopyrimidine nucleoside triphosphate + Formate (R05046, EC 3.5.4.16). Catalysed by GTP cyclohydrolase IA: folE; GTP cyclohydrolase IB: Avin_29210.
(3) 2,5-Diaminopyrimidine nucleoside triphosphate <=> 2,5-Diamino-6-(5'-triphosphoryl-3',4'-trihydroxy-2'-oxopentyl)-amino-4-oxopyrimidine (R05048, EC 3.5.4.16). Catalysed by GTP cyclohydrolase IA: folE; GTP cyclohydrolase IB: Avin_29210.
(4) 2,5-Diamino-6-(5'-triphosphoryl-3',4'-trihydroxy-2'-oxopentyl)-amino-4-oxopyrimidine <=> 7,8-Dihydroneopterin 3'-triphosphate. 7,8-Dihydroneopterin 3'-triphosphate + H2O <=> 2,5-Diamino-6-(5'-triphosphoryl-3',4'-trihydroxy-2'-oxopentyl)-amino-4-oxopyrimidine (R04639, EC 3.5.4.16). Catalysed by GTP cyclohydrolase IA: folE; GTP cyclohydrolase IB: Avin_29210.
(5) 7,8-Dihydroneopterin 3'-triphosphate <=> Dihydroneopterin phosphate. Reaction R04638. No gene is listed for this step.
(6) Dihydroneopterin phosphate <=> 7,8-Dihydroneopterin. Reaction R04621. No gene is listed for this step.
  Alternative to steps 5-6: 7,8-Dihydroneopterin 3'-triphosphate <=> 7,8-Dihydroneopterin. 7,8-Dihydroneopterin 3'-triphosphate + 3 H2O <=> 7,8-Dihydroneopterin + 3 Orthophosphate (R04620, EC 3.1.3.1). Catalysed by alkaline phosphatase: Avin_33820; alkaline phosphatase D: Avin_12170.
(7) 7,8-Dihydroneopterin <=> 6-(Hydroxymethyl)-7,8-dihydropterin. 7,8-Dihydroneopterin <=> Glycolaldehyde + 6-(Hydroxymethyl)-7,8-dihydropterin (R03504, EC 4.1.2.25). Catalysed by 7,8-dihydroneopterin aldolase/epimerase/oxygenase: folB (Avin_46950).
(8) 6-(Hydroxymethyl)-7,8-dihydropterin <=> 6-Hydroxymethyl-7,8-dihydropterin diphosphate. ATP + 6-(Hydroxymethyl)-7,8-dihydropterin <=> AMP + 6-Hydroxymethyl-7,8-dihydropterin diphosphate (R03503, EC 2.7.6.3). Catalysed by 2-amino-4-hydroxy-6-hydroxymethyldihydropteridine diphosphokinase: folK (Avin_42700), folK1 (Avin_46940).
(9) From the product of step 7: 6-(Hydroxymethyl)-7,8-dihydropterin <=> Dihydropteroate. 6-(Hydroxymethyl)-7,8-dihydropterin + 4-Aminobenzoate <=> Dihydropteroate + H2O (R03066, EC 2.5.1.15). Catalysed by dihydropteroate synthase: folP (Avin_42870).
(10) From the product of step 8: 6-Hydroxymethyl-7,8-dihydropterin diphosphate <=> Dihydropteroate. 6-Hydroxymethyl-7,8-dihydropterin diphosphate + 4-Aminobenzoate <=> Diphosphate + Dihydropteroate (R03067, EC 2.5.1.15). Catalysed by dihydropteroate synthase: folP.
(11) Dihydropteroate <=> Dihydrofolate. ATP + Dihydropteroate + L-Glutamate <=> ADP + Orthophosphate + Dihydrofolate (R02237, EC 6.3.2.12, 6.3.2.17). Catalysed by dihydrofolate synthase / folylpolyglutamate synthase: folC (Avin_34180).
(12) Dihydrofolate <=> Tetrahydrofolate. Tetrahydrofolate + NAD+ <=> Dihydrofolate + NADH + H+ (R00936, EC 1.5.1.3). Catalysed by dihydrofolate reductase: Avin_48110; dihydromonapterin reductase / dihydrofolate reductase: Avin_10270. Alternatively: Tetrahydrofolate + NADP+ <=> Dihydrofolate + NADPH + H+ (R00939, EC 1.5.1.3). Catalysed by dihydrofolate reductase: Avin_48110; dihydromonapterin reductase / dihydrofolate reductase: Avin_10270.

[De novo purine biosynthesis, PRPP + glutamine => IMP (module M00048, complete in this genome)]
(1) 5-Phospho-alpha-D-ribose 1-diphosphate + L-Glutamine <=> 5-Phosphoribosylamine. 5-Phosphoribosylamine + Diphosphate + L-Glutamate <=> L-Glutamine + 5-Phospho-alpha-D-ribose 1-diphosphate + H2O (R01072, EC 2.4.2.14). Catalysed by amidophosphoribosyltransferase: purF (Avin_34150).
(2) 5-Phosphoribosylamine <=> 5'-Phosphoribosylglycinamide. ATP + 5-Phosphoribosylamine + Glycine <=> ADP + Orthophosphate + 5'-Phosphoribosylglycinamide (R04144, EC 6.3.4.13). Catalysed by phosphoribosylamine---glycine ligase: purD (Avin_06880).
(3) 5'-Phosphoribosylglycinamide <=> 5'-Phosphoribosyl-N-formylglycinamide. 10-Formyltetrahydrofolate + 5'-Phosphoribosylglycinamide <=> Tetrahydrofolate + 5'-Phosphoribosyl-N-formylglycinamide (R04325, EC 2.1.2.2). Catalysed by phosphoribosylglycinamide formyltransferase 1: purN (Avin_36900). Alternatively: Formate + ATP + 5'-Phosphoribosylglycinamide <=> ADP + Orthophosphate + 5'-Phosphoribosyl-N-formylglycinamide (R06974, EC 6.3.1.21). Catalysed by phosphoribosylglycinamide formyltransferase 2: purT (Avin_39610).
(4) 5'-Phosphoribosyl-N-formylglycinamide <=> 2-(Formamido)-N1-(5'-phosphoribosyl)acetamidine. ATP + 5'-Phosphoribosyl-N-formylglycinamide + L-Glutamine + H2O <=> ADP + Orthophosphate + 2-(Formamido)-N1-(5'-phosphoribosyl)acetamidine + L-Glutamate (R04463, EC 6.3.5.3). Catalysed by phosphoribosylformylglycinamidine synthase: purL (Avin_39660).
